Glyoxylate metabolism;Pyruvate metabolism in an organism or community that the file does not name
Subsystem of Model_iCZ946 (Fabian11lrg/CobraPy-Model-Photosynthesis), a genome-scale metabolic model of an organism or community that the file does not name. It holds 3 reactions.

1. malate synthase, chloroplast (MALSh), EC 2.3.3.9
   Acetyl-CoA + Glyoxylate + H2O => CoA + H+ + L-Malate  (chloroplast)

2. malate synthase, mitochondrial (MALSm), EC 2.3.3.9
   Acetyl-CoA + Glyoxylate + H2O => CoA + H+ + L-Malate  (mitochondrion)

3. malate synthase, glyoxysomal (MALSx), EC 2.3.3.9
   Acetyl-CoA + Glyoxylate + H2O => CoA + H+ + L-Malate  (glyoxysome)